Pathway: 2-Oxocarboxylic acid metabolism - Eremothecium gossypii
KEGG pathway ago01210
Organism: Eremothecium gossypii (Eukaryotes > Fungi > Ascomycetes > Saccharomycetes)
Genes are placed on KEGG's reference pathway by orthology. The organism may not use every step.
Class: Pathway map

2-Oxocarboxylic acids, also called 2-oxo acids and alpha-keto acids, are the most elementary set of metabolites that includes pyruvate (2-oxopropanoate), 2-oxobutanoate, oxaloacetate (2-oxosuccinate) and 2-oxoglutarate. This diagram illustrates the architecture of chain extension and modification reaction modules for 2-oxocarboxylic acids. The chain extension module RM001 is a tricarboxylic pathway where acetyl-CoA derived carbon is used to extend the chain length by one. The chain modification modules RM002 (including RM032) and RM033, together with a reductive amination step (RC00006 or RC00036), generate basic and branched-chain amino acids, respectively. The modification module RM030 is used in the biosynthesis of glucosinolates, a class of plant secondary metabolites, for conversion to oxime followed by addition of thio-glucose moiety. Furthermore, the chain extension from 2-oxoadipate to 2-oxosuberate is followed by coenzyme B biosynthesis in methonogenic archaea.

Valine/isoleucine biosynthesis, pyruvate => valine / 2-oxobutanoate => isoleucine (module M00019, complete in this genome):
1) Pyruvate => (S)-2-Acetolactate. (S)-2-Acetolactate + CO2 <=> 2 Pyruvate (R00226, EC 2.2.1.6). Catalysed by acetolactate synthase I/II/III large subunit: AGOS_AEL305C; acetolactate synthase I/III small subunit: AGOS_AAL021W.
2) (S)-2-Acetolactate <=> 3-Hydroxy-3-methyl-2-oxobutanoic acid (R05071, EC 1.1.1.86). Catalysed by ketol-acid reductoisomerase: AGOS_ACL198W.
3) 3-Hydroxy-3-methyl-2-oxobutanoic acid => (R)-2,3-Dihydroxy-3-methylbutanoate. (R)-2,3-Dihydroxy-3-methylbutanoate + NADP+ <=> 3-Hydroxy-3-methyl-2-oxobutanoic acid + NADPH + H+ (R04440, EC 1.1.1.86). Catalysed by ketol-acid reductoisomerase: AGOS_ACL198W.
- Alternative to steps 2-3: (S)-2-Acetolactate => (R)-2,3-Dihydroxy-3-methylbutanoate. (R)-2,3-Dihydroxy-3-methylbutanoate + NADP+ <=> (S)-2-Acetolactate + NADPH + H+ (R04439, EC 1.1.1.86). Catalysed by ketol-acid reductoisomerase: AGOS_ACL198W.
4) (R)-2,3-Dihydroxy-3-methylbutanoate => 3-Methyl-2-oxobutanoic acid. (R)-2,3-Dihydroxy-3-methylbutanoate <=> 3-Methyl-2-oxobutanoic acid + H2O (R04441, EC 4.2.1.9). Catalysed by dihydroxy-acid dehydratase: AGOS_ACL117W.
5) 3-Methyl-2-oxobutanoic acid <=> L-Valine. L-Valine + 2-Oxoglutarate <=> 3-Methyl-2-oxobutanoic acid + L-Glutamate (R01214, EC 2.6.1.42). Catalysed by branched-chain amino acid aminotransferase: AGOS_ADL384W.
6) New starting compound: 2-Oxobutanoate => (S)-2-Aceto-2-hydroxybutanoate. Pyruvate + 2-Oxobutanoate <=> (S)-2-Aceto-2-hydroxybutanoate + CO2 (R08648, EC 2.2.1.6). Catalysed by acetolactate synthase I/II/III large subunit: AGOS_AEL305C; acetolactate synthase I/III small subunit: AGOS_AAL021W.
7) (S)-2-Aceto-2-hydroxybutanoate <=> (R)-3-Hydroxy-3-methyl-2-oxopentanoate (R05069, EC 1.1.1.86). Catalysed by ketol-acid reductoisomerase: AGOS_ACL198W.
8) (R)-3-Hydroxy-3-methyl-2-oxopentanoate => (R)-2,3-Dihydroxy-3-methylpentanoate. (R)-2,3-Dihydroxy-3-methylpentanoate + NADP+ <=> (R)-3-Hydroxy-3-methyl-2-oxopentanoate + NADPH + H+ (R05068, EC 1.1.1.86). Catalysed by ketol-acid reductoisomerase: AGOS_ACL198W.
9) (R)-2,3-Dihydroxy-3-methylpentanoate => (S)-3-Methyl-2-oxopentanoic acid. (R)-2,3-Dihydroxy-3-methylpentanoate <=> (S)-3-Methyl-2-oxopentanoic acid + H2O (R05070, EC 4.2.1.9). Catalysed by dihydroxy-acid dehydratase: AGOS_ACL117W.
10) (S)-3-Methyl-2-oxopentanoic acid <=> L-Isoleucine. L-Isoleucine + 2-Oxoglutarate <=> (S)-3-Methyl-2-oxopentanoic acid + L-Glutamate (R02199, EC 2.6.1.42). Catalysed by branched-chain amino acid aminotransferase: AGOS_ADL384W.

Citrate cycle, first carbon oxidation, oxaloacetate => 2-oxoglutarate (module M00010, complete in this genome):
1) Oxaloacetate + Acetyl-CoA => Citrate. Citrate + CoA <=> Acetyl-CoA + H2O + Oxaloacetate (R00351, EC 2.3.3.1). Catalysed by citrate synthase: AGOS_AAR004C, AGOS_AGR002W.
2) Citrate => Isocitrate. Citrate <=> cis-Aconitate + H2O (R01325, EC 4.2.1.3). Catalysed by aconitate hydratase: AGOS_ADL032W. Then: Isocitrate <=> cis-Aconitate + H2O (R01900, EC 4.2.1.3). Catalysed by aconitate hydratase: AGOS_ADL032W. Alternatively: Citrate <=> Isocitrate (R01324, EC 4.2.1.3). Catalysed by aconitate hydratase: AGOS_ADL032W.
3) Isocitrate => 2-Oxoglutarate. Isocitrate + NADP+ <=> Oxalosuccinate + NADPH + H+ (R01899, EC 1.1.1.42). Catalysed by isocitrate dehydrogenase: AGOS_AAL022W, AGOS_AER061C. Then: Oxalosuccinate <=> 2-Oxoglutarate + CO2 (R00268, EC 1.1.1.42). Catalysed by isocitrate dehydrogenase: AGOS_AAL022W, AGOS_AER061C. Alternatively: Isocitrate + NADP+ <=> 2-Oxoglutarate + CO2 + NADPH + H+ (R00267, EC 1.1.1.42). Catalysed by isocitrate dehydrogenase: AGOS_AAL022W, AGOS_AER061C. Alternatively: Isocitrate + NAD+ <=> 2-Oxoglutarate + CO2 + NADH + H+ (R00709, EC 1.1.1.41). Catalysed by isocitrate dehydrogenase (NAD+): AGOS_ADL223W, AGOS_AFR137C.

Ornithine biosynthesis, glutamate => ornithine (module M00028, complete in this genome):
1) L-Glutamate => N-Acetyl-L-glutamate. Acetyl-CoA + L-Glutamate <=> CoA + N-Acetyl-L-glutamate (R00259, EC 2.3.1.1). Catalysed by amino-acid N-acetyltransferase: AGOS_ADR120C; glutamate N-acetyltransferase / amino-acid N-acetyltransferase: AGOS_ADR138C.
2) N-Acetyl-L-glutamate => N-Acetyl-L-glutamate 5-phosphate. ATP + N-Acetyl-L-glutamate <=> ADP + N-Acetyl-L-glutamate 5-phosphate (R02649, EC 2.7.2.8). Catalysed by N-acetyl-gamma-glutamyl-phosphate reductase / acetylglutamate kinase: AGOS_ADL062W.
3) N-Acetyl-L-glutamate 5-phosphate => N-Acetyl-L-glutamate 5-semialdehyde. N-Acetyl-L-glutamate 5-semialdehyde + Orthophosphate + NADP+ <=> N-Acetyl-L-glutamate 5-phosphate + NADPH + H+ (R03443, EC 1.2.1.38). Catalysed by N-acetyl-gamma-glutamyl-phosphate reductase / acetylglutamate kinase: AGOS_ADL062W.
4) N-Acetyl-L-glutamate 5-semialdehyde => N-Acetylornithine. N-Acetylornithine + 2-Oxoglutarate <=> N-Acetyl-L-glutamate 5-semialdehyde + L-Glutamate (R02283, EC 2.6.1.11). Catalysed by acetylornithine aminotransferase: AGOS_ADL191W.
5) N-Acetylornithine => L-Ornithine. N-Acetylornithine + L-Glutamate <=> L-Ornithine + N-Acetyl-L-glutamate (R02282, EC 2.3.1.35). Catalysed by glutamate N-acetyltransferase / amino-acid N-acetyltransferase: AGOS_ADR138C.

Lysine biosynthesis, 2-oxoglutarate => 2-oxoadipate (module M00433, complete in this genome):
1) 2-Oxoglutarate + Acetyl-CoA => (R)-2-Hydroxybutane-1,2,4-tricarboxylate. Acetyl-CoA + H2O + 2-Oxoglutarate <=> (R)-2-Hydroxybutane-1,2,4-tricarboxylate + CoA (R00271, EC 2.3.3.14). Catalysed by homocitrate synthase: AGOS_ADR107W.
2) (R)-2-Hydroxybutane-1,2,4-tricarboxylate => (Z)-But-1-ene-1,2,4-tricarboxylate. (R)-2-Hydroxybutane-1,2,4-tricarboxylate <=> (Z)-But-1-ene-1,2,4-tricarboxylate + H2O (R03444, EC 4.2.1.-). Catalysed by homoaconitase: AGOS_AFR629W.
3) (Z)-But-1-ene-1,2,4-tricarboxylate => Homoisocitrate. Homoisocitrate <=> (Z)-But-1-ene-1,2,4-tricarboxylate + H2O (R04371, EC 4.2.1.36). Catalysed by homoaconitate hydratase: AGOS_ABL106C.
4) Homoisocitrate => 2-Oxoadipate. Homoisocitrate + NAD+ <=> 2-Oxoadipate + CO2 + NADH + H+ (R01934, EC 1.1.1.87). Catalysed by homoisocitrate dehydrogenase: AGOS_ADL214C.

Leucine biosynthesis, 2-oxoisovalerate => 2-oxoisocaproate (module M00432, complete in this genome):
1) 3-Methyl-2-oxobutanoic acid + Acetyl-CoA => alpha-Isopropylmalate. alpha-Isopropylmalate + CoA <=> Acetyl-CoA + 3-Methyl-2-oxobutanoic acid + H2O (R01213, EC 2.3.3.13). Catalysed by 2-isopropylmalate synthase: AGOS_ADL015C, AGOS_AFL229W.
2) alpha-Isopropylmalate => (2R,3S)-3-Isopropylmalate. alpha-Isopropylmalate <=> 2-Isopropylmaleate + H2O (R03968, EC 4.2.1.33). Catalysed by 3-isopropylmalate dehydratase: AGOS_AGR169W. Then: (2R,3S)-3-Isopropylmalate <=> 2-Isopropylmaleate + H2O (R04001, EC 4.2.1.33). Catalysed by 3-isopropylmalate dehydratase: AGOS_AGR169W.
3) (2R,3S)-3-Isopropylmalate => 4-Methyl-2-oxopentanoate. (2R,3S)-3-Isopropylmalate + NAD+ <=> (2S)-2-Isopropyl-3-oxosuccinate + NADH + H+ (R04426, EC 1.1.1.85). Catalysed by 3-isopropylmalate dehydrogenase: AGOS_AAL012C. Then: 4-Methyl-2-oxopentanoate + CO2 <=> (2S)-2-Isopropyl-3-oxosuccinate (R01652). Non-enzymatic.

Further reactions:
- D-erythro-3-Methylmalate => 2-Oxobutanoate. 2-Oxobutanoate + CO2 + NADH + H+ <=> D-erythro-3-Methylmalate + NAD+ (R00994, EC 1.1.1.85). Catalysed by 3-isopropylmalate dehydrogenase: AGOS_AAL012C.
- L-Aspartate => 4-Phospho-L-aspartate. ATP + L-Aspartate <=> ADP + 4-Phospho-L-aspartate (R00480, EC 2.7.2.4). Catalysed by aspartate kinase: AGOS_ADL086C.
- 4-Phospho-L-aspartate => L-Aspartate 4-semialdehyde. L-Aspartate 4-semialdehyde + Orthophosphate + NADP+ <=> 4-Phospho-L-aspartate + NADPH + H+ (R02291, EC 1.2.1.11). Catalysed by aspartate-semialdehyde dehydrogenase: AGOS_AGL175W.
- 2-Oxoglutarate <=> L-Glutamate. L-Alanine + 2-Oxoglutarate <=> Pyruvate + L-Glutamate (R00258, EC 2.6.1.2). Catalysed by alanine transaminase: AGOS_AGR085W.
- Links 2-Oxoglutarate + L-Phenylalanine and L-Glutamate + Phenylpyruvate. L-Phenylalanine + 2-Oxoglutarate <=> Phenylpyruvate + L-Glutamate (R00694, EC 2.6.1.1, 2.6.1.5, 2.6.1.57). Catalysed by aromatic amino acid aminotransferase I / 2-aminoadipate transaminase: AGOS_AFR548C, AGOS_AGR167W; aspartate aminotransferase, cytoplasmic: AGOS_AFR211C; aspartate aminotransferase, mitochondrial: AGOS_ABL038W.
- Links 2-Oxoglutarate + L-Tyrosine and L-Glutamate + 3-(4-Hydroxyphenyl)pyruvate. L-Tyrosine + 2-Oxoglutarate <=> 3-(4-Hydroxyphenyl)pyruvate + L-Glutamate (R00734, EC 2.6.1.1, 2.6.1.5, 2.6.1.57). Catalysed by aromatic amino acid aminotransferase I / 2-aminoadipate transaminase: AGOS_AFR548C, AGOS_AGR167W; aspartate aminotransferase, cytoplasmic: AGOS_AFR211C; aspartate aminotransferase, mitochondrial: AGOS_ABL038W.
- 2-Oxoglutarate => Succinyl-CoA. 2-Oxoglutarate + CoA + NAD+ <=> Succinyl-CoA + CO2 + NADH + H+ (R08549, EC 1.2.1.105). Catalysed by 2-oxoglutarate dehydrogenase E1 component: AGOS_AER374C; dihydrolipoyl dehydrogenase: AGOS_AFR512W; 2-oxoglutarate dehydrogenase E2 component (dihydrolipoamide succinyltransferase): AGOS_AGL200W.
- Homoisocitrate => Oxaloglutarate. Homoisocitrate + NAD+ <=> Oxaloglutarate + NADH + H+ (R04862, EC 1.1.1.87). Catalysed by homoisocitrate dehydrogenase: AGOS_ADL214C.
- Oxaloglutarate => 2-Oxoadipate. Oxaloglutarate <=> 2-Oxoadipate + CO2 (R01936, EC 1.1.1.87). Catalysed by homoisocitrate dehydrogenase: AGOS_ADL214C.
- 2-Oxoadipate => Glutaryl-CoA. 2-Oxoadipate + CoA + NAD+ <=> Glutaryl-CoA + CO2 + NADH + H+ (R01933, EC 1.2.1.-). Catalysed by dihydrolipoyl dehydrogenase: AGOS_AFR512W; 2-oxoglutarate dehydrogenase E2 component (dihydrolipoamide succinyltransferase): AGOS_AGL200W.
- 2-Oxoadipate <=> L-2-Aminoadipate. L-2-Aminoadipate + 2-Oxoglutarate <=> 2-Oxoadipate + L-Glutamate (R01939, EC 2.6.1.39). Catalysed by aromatic amino acid aminotransferase I / 2-aminoadipate transaminase: AGOS_AFR548C, AGOS_AGR167W.
- Pyruvate => Acetyl-CoA. Pyruvate + CoA + NAD+ <=> Acetyl-CoA + CO2 + NADH + H+ (R00209, EC 1.2.1.104). Catalysed by pyruvate dehydrogenase E1 component subunit alpha: AGOS_AGR103W; pyruvate dehydrogenase E1 component subunit beta: AGOS_AAR167C; dihydrolipoyl dehydrogenase: AGOS_AFR512W; pyruvate dehydrogenase E2 component (dihydrolipoyllysine-residue acetyltransferase): AGOS_AER364W.
- 3-Methyl-2-oxobutanoic acid => 2-Methylpropanoyl-CoA. 3-Methyl-2-oxobutanoic acid + CoA + NAD+ <=> 2-Methylpropanoyl-CoA + CO2 + NADH + H+ (R01210, EC 1.2.1.25). Catalysed by dihydrolipoyl dehydrogenase: AGOS_AFR512W.
- 2-Oxobutanoate <=> (S)-2-Aminobutanoate. (S)-2-Aminobutanoate + 2-Oxoglutarate <=> 2-Oxobutanoate + L-Glutamate (R10991, EC 2.6.1.42). Catalysed by branched-chain amino acid aminotransferase: AGOS_ADL384W.
- (S)-3-Methyl-2-oxopentanoic acid => (S)-2-Methylbutanoyl-CoA. (S)-3-Methyl-2-oxopentanoic acid + CoA + NAD+ <=> (S)-2-Methylbutanoyl-CoA + CO2 + NADH + H+ (R03171, EC 1.2.1.25). Catalysed by dihydrolipoyl dehydrogenase: AGOS_AFR512W.
- Oxaloacetate <=> L-Aspartate. L-Aspartate + 2-Oxoglutarate <=> Oxaloacetate + L-Glutamate (R00355, EC 2.6.1.1). Catalysed by aspartate aminotransferase, cytoplasmic: AGOS_AFR211C; aspartate aminotransferase, mitochondrial: AGOS_ABL038W.
- alpha-Isopropylmalate => (2R,3S)-3-Isopropylmalate. (2R,3S)-3-Isopropylmalate <=> alpha-Isopropylmalate (R10170, EC 4.2.1.33). Catalysed by 3-isopropylmalate dehydratase: AGOS_AGR169W.
- (2R,3S)-3-Isopropylmalate => 4-Methyl-2-oxopentanoate. (2R,3S)-3-Isopropylmalate + NAD+ <=> 4-Methyl-2-oxopentanoate + CO2 + NADH + H+ (R10052, EC 1.1.1.85). Catalysed by 3-isopropylmalate dehydrogenase: AGOS_AAL012C.
- 4-Methyl-2-oxopentanoate <=> L-Leucine. L-Leucine + 2-Oxoglutarate <=> 4-Methyl-2-oxopentanoate + L-Glutamate (R01090, EC 2.6.1.42). Catalysed by branched-chain amino acid aminotransferase: AGOS_ADL384W.
- 4-Methyl-2-oxopentanoate => 3-Methylbutanoyl-CoA. 4-Methyl-2-oxopentanoate + CoA + NAD+ <=> 3-Methylbutanoyl-CoA + CO2 + NADH + H+ (R01651, EC 1.2.1.25). Catalysed by dihydrolipoyl dehydrogenase: AGOS_AFR512W.
- Links 2-Oxo-5-methylthiopentanoic acid and Homomethionine. 2-Oxo-5-methylthiopentanoic acid + L-Amino acid <=> Homomethionine + 2-Oxo acid (R08622, EC 2.6.1.-). Catalysed by branched-chain amino acid aminotransferase: AGOS_ADL384W.
- Links 2-Oxo-6-methylthiohexanoic acid and Dihomomethionine. 2-Oxo-6-methylthiohexanoic acid + L-Amino acid <=> Dihomomethionine + 2-Oxo acid (R08626, EC 2.6.1.-). Catalysed by branched-chain amino acid aminotransferase: AGOS_ADL384W.

Modules complete in this genome:
- Valine/isoleucine biosynthesis, pyruvate => valine / 2-oxobutanoate => isoleucine (M00019)
- Ornithine biosynthesis, glutamate => ornithine (M00028)
- Citrate cycle, first carbon oxidation, oxaloacetate => 2-oxoglutarate (M00010)
- Citrate cycle, second carbon oxidation, 2-oxoglutarate => oxaloacetate (M00011)
- Lysine biosynthesis, 2-oxoglutarate => 2-oxoadipate (M00433)
- Leucine biosynthesis, 2-oxoisovalerate => 2-oxoisocaproate (M00432)
- Pyruvate oxidation, pyruvate => acetyl-CoA (M00307)
